Pathway: Nucleotide metabolism - Thioalkalivibrio sulfidiphilus
KEGG pathway tgr01232
Organism: Thioalkalivibrio sulfidiphilus (Prokaryotes > Bacteria > other Gammaproteobacteria > Thioalkalivibrio)
Genes are placed on KEGG's reference pathway by orthology. The organism may not use every step.
Class: Pathway map

## Deoxyribonucleotide biosynthesis, ADP/GDP/CDP/UDP => dATP/dGTP/dCTP/dUTP (module M00053, complete in this genome)
(1) ADP => dADP. dADP + Thioredoxin disulfide + H2O <=> Thioredoxin + ADP (R02017, EC 1.17.4.1). Catalysed by ribonucleoside-diphosphate reductase alpha chain: Tgr7_2615, Tgr7_2673; ribonucleoside-diphosphate reductase beta chain: Tgr7_2614.
(2) dADP <=> dATP. ATP + dADP <=> ADP + dATP (R01137, EC 2.7.4.6). Catalysed by nucleoside-diphosphate kinase: Tgr7_2052.
(3) New starting compound: GDP => dGDP. dGDP + Thioredoxin disulfide + H2O <=> GDP + Thioredoxin (R02019, EC 1.17.4.1). Catalysed by ribonucleoside-diphosphate reductase alpha chain: Tgr7_2615, Tgr7_2673; ribonucleoside-diphosphate reductase beta chain: Tgr7_2614.
(4) dGDP <=> dGTP. ATP + dGDP <=> ADP + dGTP (R01857, EC 2.7.4.6). Catalysed by nucleoside-diphosphate kinase: Tgr7_2052.
(5) New starting compound: CDP => dCDP. dCDP + Thioredoxin disulfide + H2O <=> Thioredoxin + CDP (R02024, EC 1.17.4.1). Catalysed by ribonucleoside-diphosphate reductase alpha chain: Tgr7_2615, Tgr7_2673; ribonucleoside-diphosphate reductase beta chain: Tgr7_2614.
(6) dCDP <=> dCTP. ATP + dCDP <=> ADP + dCTP (R02326, EC 2.7.4.6). Catalysed by nucleoside-diphosphate kinase: Tgr7_2052.
(7) New starting compound: UDP <=> dUDP. dUDP + Thioredoxin disulfide + H2O <=> Thioredoxin + UDP (R02018, EC 1.17.4.1). Catalysed by ribonucleoside-diphosphate reductase alpha chain: Tgr7_2615, Tgr7_2673; ribonucleoside-diphosphate reductase beta chain: Tgr7_2614.
(8) dUDP <=> dUTP. ATP + dUDP <=> ADP + dUTP (R02331, EC 2.7.4.6). Catalysed by nucleoside-diphosphate kinase: Tgr7_2052.

## Pyrimidine deoxyribonucleotide biosynthesis, UDP => dTTP (module M00938, complete in this genome)
(1) UDP <=> dUDP. Reaction R02018 (Tgr7_2615, Tgr7_2673, Tgr7_2614), as in step 7 of module M00053.
(2) dUDP <=> dUTP. Reaction R02331 (Tgr7_2052), as in step 8 of module M00053.
(3) dUTP => dUMP. dUTP + H2O <=> dUMP + Diphosphate (R02100, EC 3.6.1.23). Catalysed by dUTP diphosphatase: Tgr7_0103.
(4) dUMP => dTMP. dUMP + 5,10-Methylenetetrahydrofolate <=> Dihydrofolate + dTMP (R02101, EC 2.1.1.45). Catalysed by thymidylate synthase: Tgr7_2747.
(5) dTMP => dTDP. ATP + dTMP <=> ADP + dTDP (R02094, EC 2.7.4.9). Catalysed by dTMP kinase: Tgr7_1829.
(6) dTDP <=> dTTP. ATP + dTDP <=> ADP + dTTP (R02093, EC 2.7.4.6). Catalysed by nucleoside-diphosphate kinase: Tgr7_2052.

## Guanine ribonucleotide biosynthesis, IMP => GDP,GTP (module M00050, complete in this genome)
(1) IMP => Xanthosine 5'-phosphate. IMP + NAD+ + H2O <=> Xanthosine 5'-phosphate + NADH + H+ (R01130, EC 1.1.1.205). Catalysed by IMP dehydrogenase: Tgr7_1035.
(2) Xanthosine 5'-phosphate => GMP. ATP + Xanthosine 5'-phosphate + Ammonia <=> AMP + Diphosphate + GMP (R01230, EC 6.3.5.2). Catalysed by GMP synthase (glutamine-hydrolysing): Tgr7_1036. Alternatively: ATP + Xanthosine 5'-phosphate + L-Glutamine + H2O <=> AMP + Diphosphate + GMP + L-Glutamate (R01231, EC 6.3.5.2). Catalysed by GMP synthase (glutamine-hydrolysing): Tgr7_1036.
(3) GMP <=> GDP. ATP + GMP <=> ADP + GDP (R00332, EC 2.7.4.8). Catalysed by guanylate kinase: Tgr7_3187.
(4) GDP <=> GTP. ATP + GDP <=> ADP + GTP (R00330, EC 2.7.4.6). Catalysed by nucleoside-diphosphate kinase: Tgr7_2052.

## Pyrimidine ribonucleotide biosynthesis, UMP => UDP/UTP,CDP/CTP (module M00052, complete in this genome)
(1) UMP <=> UDP. ATP + UMP <=> ADP + UDP (R00158, EC 2.7.4.22). Catalysed by uridylate kinase: Tgr7_1161.
(2) UDP <=> UTP. ATP + UDP <=> ADP + UTP (R00156, EC 2.7.4.6). Catalysed by nucleoside-diphosphate kinase: Tgr7_2052.
(3) UTP => CTP. ATP + UTP + Ammonia <=> ADP + Orthophosphate + CTP (R00571, EC 6.3.4.2). Catalysed by CTP synthase: Tgr7_1182. Alternatively: ATP + UTP + L-Glutamine + H2O <=> ADP + Orthophosphate + CTP + L-Glutamate (R00573, EC 6.3.4.2). Catalysed by CTP synthase: Tgr7_1182.
(4) CTP <=> CDP. ATP + CDP <=> ADP + CTP (R00570, EC 2.7.4.6). Catalysed by nucleoside-diphosphate kinase: Tgr7_2052.

## Adenine ribonucleotide biosynthesis, IMP => ADP,ATP (module M00049, complete in this genome)
(1) IMP => N6-(1,2-Dicarboxyethyl)-AMP. GTP + IMP + L-Aspartate <=> GDP + Orthophosphate + N6-(1,2-Dicarboxyethyl)-AMP (R01135, EC 6.3.4.4). Catalysed by adenylosuccinate synthase: Tgr7_0903.
(2) N6-(1,2-Dicarboxyethyl)-AMP => AMP. N6-(1,2-Dicarboxyethyl)-AMP <=> Fumarate + AMP (R01083, EC 4.3.2.2). Catalysed by adenylosuccinate lyase: Tgr7_1849.
(3) AMP <=> ADP. ATP + AMP <=> 2 ADP (R00127, EC 2.7.4.3). Catalysed by adenylate kinase: Tgr7_0354, Tgr7_2713.
(4) ADP <=> ATP. ATP + NDP <=> ADP + Nucleoside triphosphate (R00331, EC 2.7.4.6). Catalysed by nucleoside-diphosphate kinase: Tgr7_2052.

## Adenine ribonucleotide degradation, AMP => Urate (module M00958, partly present)
(1) AMP => IMP. Reaction R00181. No gene is listed for this step.
(2) IMP => Inosine. IMP + H2O <=> Inosine + Orthophosphate (R01126, EC 3.1.3.5, 3.1.3.-). Catalysed by 5'/3'-nucleotidase: Tgr7_1432; 5'-nucleotidase / UDP-sugar diphosphatase: Tgr7_2431; GMP/IMP 5'-nucleotidase: Tgr7_2930.
(3) From the substrate of step 1: AMP => Adenosine. AMP + H2O <=> Adenosine + Orthophosphate (R00183, EC 3.1.3.5). Catalysed by 5'/3'-nucleotidase: Tgr7_1432; 5'-nucleotidase / UDP-sugar diphosphatase: Tgr7_2431.
(4) Adenosine => Inosine. Adenosine + H2O <=> Inosine + Ammonia (R01560, EC 3.5.4.4). Catalysed by purine-nucleoside/S-methyl-5'-thioadenosine phosphorylase / adenosine deaminase: Tgr7_0816.
(5) Inosine <=> Hypoxanthine. Inosine + Orthophosphate <=> Hypoxanthine + alpha-D-Ribose 1-phosphate (R01863, EC 2.4.2.1). Catalysed by purine-nucleoside/S-methyl-5'-thioadenosine phosphorylase / adenosine deaminase: Tgr7_0816; purine/pyrimidine-nucleoside phosphorylase: Tgr7_0015.
(6) Hypoxanthine => Xanthine. Reaction R01768 or R01769. No gene is listed for this step.
(7) Xanthine => Urate. Reaction R02103 or R02107. No gene is listed for this step.

## Guanine ribonucleotide degradation, GMP => Urate (module M00959, partly present)
(1) GMP => Guanosine. GMP + H2O <=> Guanosine + Orthophosphate (R01227, EC 3.1.3.5, 3.1.3.-). Catalysed by 5'/3'-nucleotidase: Tgr7_1432; 5'-nucleotidase / UDP-sugar diphosphatase: Tgr7_2431; GMP/IMP 5'-nucleotidase: Tgr7_2930.
(2) Guanosine <=> Guanine. Guanosine + Orthophosphate <=> Guanine + alpha-D-Ribose 1-phosphate (R02147, EC 2.4.2.1). Catalysed by purine-nucleoside/S-methyl-5'-thioadenosine phosphorylase / adenosine deaminase: Tgr7_0816; purine/pyrimidine-nucleoside phosphorylase: Tgr7_0015.
(3) Guanine => Xanthine. Reaction R01676. No gene is listed for this step.
(4) Xanthine => Urate. Reaction R02103 or R02107. No gene is listed for this step.

## Further reactions
- Hypoxanthine => IMP. IMP + Diphosphate <=> Hypoxanthine + 5-Phospho-alpha-D-ribose 1-diphosphate (R01132, EC 2.4.2.8). Catalysed by hypoxanthine phosphoribosyltransferase: Tgr7_1752.
- dGTP => Deoxyguanosine. dGTP + H2O <=> Deoxyguanosine + Triphosphate (R01856, EC 3.1.5.1). Catalysed by dGTPase: Tgr7_3031.
- dGMP => Deoxyguanosine. dGMP + H2O <=> Deoxyguanosine + Orthophosphate (R01968, EC 3.1.3.5). Catalysed by 5'/3'-nucleotidase: Tgr7_1432; 5'-nucleotidase / UDP-sugar diphosphatase: Tgr7_2431.
- Guanine => GMP. GMP + Diphosphate <=> Guanine + 5-Phospho-alpha-D-ribose 1-diphosphate (R01229, EC 2.4.2.8). Catalysed by hypoxanthine phosphoribosyltransferase: Tgr7_1752.
- dGMP <=> dGDP. ATP + dGMP <=> ADP + dGDP (R02090, EC 2.7.4.8). Catalysed by guanylate kinase: Tgr7_3187.
- Uracil => UMP. UMP + Diphosphate <=> Uracil + 5-Phospho-alpha-D-ribose 1-diphosphate (R00966, EC 2.4.2.9). Catalysed by pyrimidine operon attenuation protein / uracil phosphoribosyltransferase: Tgr7_2912.
- UMP => Uridine. UMP + H2O <=> Uridine + Orthophosphate (R00963, EC 3.1.3.5). Catalysed by 5'/3'-nucleotidase: Tgr7_1432; 5'-nucleotidase / UDP-sugar diphosphatase: Tgr7_2431.
- Uridine <=> Uracil. Uridine + Orthophosphate <=> Uracil + alpha-D-Ribose 1-phosphate (R01876, EC 2.4.2.2). Catalysed by purine/pyrimidine-nucleoside phosphorylase: Tgr7_0015.
- CMP => Cytidine. CMP + H2O <=> Cytidine + Orthophosphate (R00511, EC 3.1.3.5). Catalysed by 5'/3'-nucleotidase: Tgr7_1432; 5'-nucleotidase / UDP-sugar diphosphatase: Tgr7_2431.
- CMP <=> CDP. ATP + CMP <=> ADP + CDP (R00512, EC 2.7.4.25). Catalysed by CMP/dCMP kinase: Tgr7_1542.
- Cytidine <=> Cytosine. Cytidine + Orthophosphate <=> Cytosine + alpha-D-Ribose 1-phosphate (R02296, EC 2.4.2.2). Catalysed by purine/pyrimidine-nucleoside phosphorylase: Tgr7_0015.
- dCTP => dCMP. dCTP + H2O <=> dCMP + Diphosphate (R01668, EC 3.6.1.12). Catalysed by dCTP diphosphatase: Tgr7_0591.
- dUMP => dUDP. ATP + dUMP <=> ADP + dUDP (R02098, EC 2.7.4.9). Catalysed by dTMP kinase: Tgr7_1829.
- dUMP => Deoxyuridine. dUMP + H2O <=> Deoxyuridine + Orthophosphate (R02102, EC 3.1.3.5). Catalysed by 5'/3'-nucleotidase: Tgr7_1432; 5'-nucleotidase / UDP-sugar diphosphatase: Tgr7_2431.
- dCMP => Deoxycytidine. dCMP + H2O <=> Deoxycytidine + Orthophosphate (R01664, EC 3.1.3.5). Catalysed by 5'/3'-nucleotidase: Tgr7_1432; 5'-nucleotidase / UDP-sugar diphosphatase: Tgr7_2431.
- dCMP <=> dCDP. ATP + dCMP <=> ADP + dCDP (R01665, EC 2.7.4.25). Catalysed by CMP/dCMP kinase: Tgr7_1542.
- dCTP => dUTP. dCTP + H2O <=> dUTP + Ammonia (R02325, EC 3.5.4.13). Catalysed by dCTP deaminase: Tgr7_2620.
- dTMP => Thymidine. dTMP + H2O <=> Thymidine + Orthophosphate (R01569, EC 3.1.3.5). Catalysed by 5'/3'-nucleotidase: Tgr7_1432; 5'-nucleotidase / UDP-sugar diphosphatase: Tgr7_2431.
- Thymidine <=> Thymine. Thymidine + Orthophosphate <=> Thymine + 2-Deoxy-D-ribose 1-phosphate (R01570, EC 2.4.2.2). Catalysed by purine/pyrimidine-nucleoside phosphorylase: Tgr7_0015.
- dTTP => dTMP. dTTP + H2O <=> dTMP + Diphosphate (R11323, EC 3.6.1.9, 3.6.1.-). Catalysed by nucleoside triphosphate diphosphatase: Tgr7_2504; nucleoside triphosphate pyrophosphatase: Tgr7_2272.
- Adenosine <=> AMP. ATP + Adenosine <=> ADP + AMP (R00185, EC 2.7.1.20). Catalysed by adenosine kinase: Tgr7_0173.
- Adenosine <=> Adenine. Adenosine + Orthophosphate <=> Adenine + alpha-D-Ribose 1-phosphate (R01561, EC 2.4.2.1). Catalysed by purine-nucleoside/S-methyl-5'-thioadenosine phosphorylase / adenosine deaminase: Tgr7_0816; purine/pyrimidine-nucleoside phosphorylase: Tgr7_0015.
- Xanthine => Xanthosine 5'-phosphate. Xanthosine 5'-phosphate + Diphosphate <=> Xanthine + 5-Phospho-alpha-D-ribose 1-diphosphate (R02142, EC 2.4.2.8). Catalysed by hypoxanthine phosphoribosyltransferase: Tgr7_1752.
- Xanthosine 5'-phosphate => Xanthosine. Xanthosine 5'-phosphate + H2O <=> Xanthosine + Orthophosphate (R02719, EC 3.1.3.5). Catalysed by 5'/3'-nucleotidase: Tgr7_1432; 5'-nucleotidase / UDP-sugar diphosphatase: Tgr7_2431.
- Xanthosine <=> Xanthine. Xanthosine + Orthophosphate <=> Xanthine + alpha-D-Ribose 1-phosphate (R02297, EC 2.4.2.1). Catalysed by purine/pyrimidine-nucleoside phosphorylase: Tgr7_0015.
- ATP => AMP. ATP + H2O <=> AMP + Diphosphate (R00087, EC 3.6.1.9). Catalysed by nucleoside triphosphate diphosphatase: Tgr7_2504.
- GTP => GMP. GTP + H2O <=> GMP + Diphosphate (R00426, EC 3.6.1.9). Catalysed by nucleoside triphosphate diphosphatase: Tgr7_2504.
- UTP => UMP. UTP + H2O <=> UMP + Diphosphate (R00662, EC 3.6.1.9, 3.6.1.-). Catalysed by nucleoside triphosphate diphosphatase: Tgr7_2504; nucleoside triphosphate pyrophosphatase: Tgr7_2272.
- CTP => CMP. CTP + H2O <=> CMP + Diphosphate (R00515, EC 3.6.1.9, 3.6.1.-). Catalysed by nucleoside triphosphate diphosphatase: Tgr7_2504; nucleoside triphosphate pyrophosphatase: Tgr7_2272.
- XTP => Xanthosine 5'-phosphate. XTP + H2O <=> Xanthosine 5'-phosphate + Diphosphate (R02720, EC 3.6.1.66). Catalysed by XTP/dITP diphosphohydrolase: Tgr7_2961.
- dIDP <=> dITP. ATP + dIDP <=> ADP + dITP (R03530, EC 2.7.4.6). Catalysed by nucleoside-diphosphate kinase: Tgr7_2052.
- dITP => 2'-Deoxyinosine 5'-phosphate. dITP + H2O <=> 2'-Deoxyinosine 5'-phosphate + Diphosphate (R03531, EC 3.6.1.66). Catalysed by XTP/dITP diphosphohydrolase: Tgr7_2961.
- 2'-Deoxyinosine 5'-phosphate => Deoxyinosine. 2'-Deoxyinosine 5'-phosphate + H2O <=> Deoxyinosine + Orthophosphate (R12958, EC 3.1.3.5). Catalysed by 5'/3'-nucleotidase: Tgr7_1432; 5'-nucleotidase / UDP-sugar diphosphatase: Tgr7_2431.
- IDP <=> ITP. ATP + IDP <=> ADP + ITP (R00722, EC 2.7.4.6). Catalysed by nucleoside-diphosphate kinase: Tgr7_2052.
- dAMP <=> dADP. ATP + dAMP <=> ADP + dADP (R01547, EC 2.7.4.3). Catalysed by adenylate kinase: Tgr7_0354, Tgr7_2713.
- dAMP => Deoxyadenosine. dAMP + H2O <=> Deoxyadenosine + Orthophosphate (R02088, EC 3.1.3.5). Catalysed by 5'/3'-nucleotidase: Tgr7_1432; 5'-nucleotidase / UDP-sugar diphosphatase: Tgr7_2431.

## Modules complete in this genome
- Adenine ribonucleotide biosynthesis, IMP => ADP,ATP (M00049)
- Guanine ribonucleotide biosynthesis, IMP => GDP,GTP (M00050)
- Pyrimidine ribonucleotide biosynthesis, UMP => UDP/UTP,CDP/CTP (M00052)
- Deoxyribonucleotide biosynthesis, ADP/GDP/CDP/UDP => dATP/dGTP/dCTP/dUTP (M00053)
- Pyrimidine deoxyribonucleotide biosynthesis, UDP => dTTP (M00938)
